1527607.0 (lanl/friendlyNets): Tryptophan metabolism
Organism: Oryzisolibacter propanilivorax
3 reactions and 2 genes.
The model file names no subsystems; reactions are grouped by the subsystem or pathway that their identifiers have in BiGG, VMH, KEGG or MetaCyc, so a group may be only a fragment of its pathway.

1. L-tryptophan indole-lyase (deaminating; pyruvate-forming), EC 4.1.99.1
   H2O + L-Tryptophan => NH3 + Pyruvate + indol  (cytosol)
   Genes: SDM54395.1

2. N-Formyl-L-kynurenine amidohydrolase, EC 3.5.1.9
   N-Formylkynurenine + H2O <=> L-Kynurenine + Formate + H+  (cytosol)
   Genes: SDM53512.1

3. rxn02989
   2-Amino-3-carboxymuconate semialdehyde => H2O + Quinolinate  (cytosol)